Generic genome-scale metabolic model of Homo sapiens (saracardoso/Metabolic_Models): ROS detoxification
Organism: Homo sapiens
10 reactions and 4 genes.

1. HMR_3960, EC 1.15.1.1
   2 H+ + 2 O2- => H2O2 + O2  (cytosol)
   Genes: SOD3 or SOD2 or SOD1 or SOD2
   Evidence: PMID 17603022, 6240978, 7876265
   KEGG R00275; MetaNetX MNXR104498

2. HMR_3980, EC 1.11.1.6
   2 H2O2 => 2 H2O + O2  (cytosol)
   Genes: CAT
   Evidence: PMID 12054464, 1657986
   KEGG R00009; MetaNetX MNXR96455

3. HMR_3982, EC 1.11.1.6
   2 H2O2 => 2 H2O + O2  (mitochondria)
   Genes: CAT
   Evidence: PMID 12054464, 1657986
   KEGG R00009; MetaNetX MNXR96455

4. HMR_4767, EC 2.4.1.95
   bilirubin + bilirubin-bisglucuronoside => 2 bilirubin-monoglucuronoside  (endoplasmic reticulum)
   KEGG R00062; MetaNetX MNXR106368

5. HMR_6608
   hydroxide <=> hydroxyl radical  (cytosol)

6. HMR_8409, EC 1.15.1.1
   2 H+ + 2 O2- => H2O2 + O2  (extracellular)
   Genes: SOD3
   KEGG R00275; MetaNetX MNXR104498

7. HMR_8410, EC 1.15.1.1
   2 H+ + 2 O2- => H2O2 + O2  (mitochondria)
   Genes: SOD2 or SOD2
   KEGG R00275; MetaNetX MNXR104498

8. HMR_8413, EC 1.15.1.1
   2 H+ + 2 O2- => H2O2 + O2  (nucleus)
   Genes: SOD1
   KEGG R00275; MetaNetX MNXR104498

9. HMR_8415, EC 1.15.1.1
   2 H+ + 2 O2- => H2O2 + O2  (peroxisome)
   Genes: SOD1
   KEGG R00275; MetaNetX MNXR104498

10. Catalase
   2 H2O2 => 2 H2O + O2  (endoplasmic reticulum)